One subsystem of HS (PaulineGHG/aucomana), a genome-scale metabolic model of an organism or community that the file does not name: 9 reactions and 9 genes.

- H+ + 2-C-methyl-D-erythritol 4-phosphate + CTP => 4-(cytidine 5'-diphospho)-2-C-methyl-D-erythritol + diphosphate in the cytosol. 2-C-methyl-D-erythritol 4-phosphate cytidylyltransferase, encoded by EcHS_A2885.
- 4-(cytidine 5'-diphospho)-2-C-methyl-D-erythritol + ATP => H+ + 2-phospho-4-(cytidine 5'-diphospho)-2-C-methyl-D-erythritol + ADP in the cytosol. 4-diphosphocytidyl-2C-methyl-D-erythritol kinase, encoded by EcHS_A1313.
- 2-phospho-4-(cytidine 5'-diphospho)-2-C-methyl-D-erythritol => 2-C-methyl-D-erythritol-2,4-cyclodiphosphate + CMP in the cytosol. 2C-methyl-D-erythritol 2,4-cyclodiphosphate synthase, encoded by EcHS_A2884.
- 2-C-methyl-D-erythritol-2,4-cyclodiphosphate + a reduced flavodoxin => (E)-4-hydroxy-3-methylbut-2-en-1-yl diphosphate + an oxidized flavodoxin + H2O + H+ in the cytosol. RXN-15878, encoded by EcHS_A2666.
- (E)-4-hydroxy-3-methylbut-2-en-1-yl diphosphate + 2 a reduced ferredoxin [iron-sulfur] cluster + 2 H+ => isopentenyl diphosphate + 2 an oxidized ferredoxin [iron-sulfur] cluster + H2O in the cytosol. 4-hydroxy-3-methylbut-2-enyl diphosphate reductase, encoded by (EcHS_A1017) or (EcHS_A0031).
- isopentenyl diphosphate <=> prenyl diphosphate in the cytosol. isopentenyl-diphosphate delta-isomerase, type 1, encoded by EcHS_A3048.
- (E)-4-hydroxy-3-methylbut-2-en-1-yl diphosphate + 2 a reduced ferredoxin [iron-sulfur] cluster + 2 H+ => H2O + prenyl diphosphate + 2 an oxidized ferredoxin [iron-sulfur] cluster in the cytosol. 4-hydroxy-3-methylbut-2-enyl diphosphate reductase, encoded by (EcHS_A1017) or (EcHS_A0031).
- 2-C-methyl-D-erythritol 4-phosphate + NADP+ <=> 1-deoxy-D-xylulose 5-phosphate + NADPH + H+ in the cytosol. 1-deoxy-D-xylulose 5-phosphate reductoisomerase, encoded by EcHS_A0175.
- H+ + pyruvate + D-glyceraldehyde 3-phosphate => 1-deoxy-D-xylulose 5-phosphate + CO2 in the cytosol. 1-deoxy-D-xylulose-5-phosphate synthase, encoded by EcHS_A0491.

Subsystem: methylerythritol phosphate pathway I